AGORA2 Bacillus cereus BAG2X1 3: Phenylpropanoid biosynthesis
Organism: Bacillus cereus BAG2X1 3
4 reactions and 2 genes.

- Coniferaldehyde + H2O + NADP+ <=> Ferulate + 2 H+ + NADPH in the cytosol. Coniferyl aldehyde:NADP oxidoreductase, encoded by WP_000547849.1 or ICY_RS04095.
- Coniferaldehyde + H2O + NAD+ <=> Ferulate + 2 H+ + NADH in the cytosol. Coniferyl aldehyde:NAD oxidoreductase, encoded by ICY_RS04095 or WP_000547849.1.
- H2O + NADP+ + Sinapaldehyde <=> 2 H+ + NADPH + Sinapate in the cytosol. sinapoyl aldehyde:NADP oxidoreductase, encoded by WP_000547849.1 or ICY_RS04095.
- H2O + NAD+ + Sinapaldehyde <=> 2 H+ + NADH + Sinapate in the cytosol. sinapoyl aldehyde:NAD oxidoreductase, encoded by ICY_RS04095 or WP_000547849.1.